515621.3 (emmamglass/PATHGENN): Valine, leucine and isoleucine biosynthesis
Organism: Clostridium botulinum Ba4 str. 657
3 reactions and 3 genes.
The model file names no subsystems; reactions are grouped by the subsystem or pathway that their identifiers have in BiGG, VMH, KEGG or MetaCyc, so a group may be only a fragment of its pathway.
Gene identifiers with a prefix, such as cbi:CLJ_B0345, appear to be sequence matches in KEGG and can belong to other species.

1. Dihydroxy-Acid Dehydratase, EC 4.2.1.9
   2,3-Dihydroxy-3-methylvalerate -> 3MOP + H2O  (cytosol)
   Genes: cbi:CLJ_B0345

2. (R)-2,3-Dihydroxy-3-methylbutanoate hydro-lyase, EC 4.2.1.9
   (2R)-2,3-dihydroxy-3-methylbutanoate -> 3-Methyl-2-oxobutanoate + H2O  (cytosol)
   Genes: cbi:CLJ_B0345

3. 2-Isopropylmalate Synthase, EC 2.3.3.13, 4.1.3.12
   H2O + Acetyl-CoA + 3-Methyl-2-oxobutanoate -> 2-Isopropylmalate + CoA + H+  (cytosol)
   Genes: cbe:Cbei_2175 or csci:HDCHBGLK_03218